Lactobacillus rhamnosus ATCC 8530 (Tjmoutinho/Lactobacillus): Lysine biosynthesis
Organism: Lacticaseibacillus rhamnosus ATCC 8530
8 reactions and 6 genes.
The model file names no subsystems; reactions are grouped by the subsystem or pathway that their identifiers have in BiGG, VMH, KEGG or MetaCyc, so a group may be only a fragment of its pathway.

1. Acetyl-L,L-diaminopimelate aminotransferase, EC 2.6.1.-
   2-Oxoglutarate + N-acetyl-LL-2,6-diaminopimelate <=> L-Glutamate + L-2-Acetamido-6-oxopimelate  (cytosol)
   Genes: 1088720_._3_._peg_._2088 or 1088720_._3_._peg_._803

2. Acetyl-CoA:L-2,3,4,5-tetrahydrodipicolinate N2-acetyltransferase, EC 2.3.1.89
   H2O + Acetyl-CoA + tetrahydrodipicolinate <=> CoA + L-2-Acetamido-6-oxopimelate  (cytosol)
   Genes: 1088720_._3_._peg_._106

3. N6-Acetyl-LL-2,6-diaminoheptanedioate amidohydrolase, EC 3.5.1.47
   H2O + N-acetyl-LL-2,6-diaminopimelate <=> Acetate + LL-2,6-Diaminopimelate  (cytosol)
   Genes: 1088720_._3_._peg_._105

4. LL-2,6-Diaminoheptanedioate 2-epimerase, EC 5.1.1.7
   LL-2,6-Diaminopimelate <=> meso-2,6-Diaminopimelate  (cytosol)
   Genes: 1088720_._3_._peg_._110

5. meso-2,6-diaminoheptanedioate carboxy-lyase (L-lysine-forming), EC 4.1.1.20
   H+ + meso-2,6-Diaminopimelate <=> CO2 + L-Lysine  (cytosol)
   Genes: 1088720_._3_._peg_._107

6. UDP-N-acetylmuramoyl-L-alanyl-D-glutamate:(L)-meso-2,6-diaminoheptanedioate gamma-ligase (ADP-forming), EC 6.3.2.13
   ATP + meso-2,6-Diaminopimelate + UDP-N-acetylmuramoyl-L-alanyl-D-glutamate => ADP + Phosphate + H+ + UDP-N-acetylmuramoyl-L-alanyl-D-gamma-glutamyl-meso-2-6-diaminopimelate  (cytosol)

7. UDP-N-acetylmuramoyl-L-alanyl-D-glutamyl-meso-2,6-diaminoheptanedioate:D-alanyl-D-alanine ligase(ADP-forming), EC 6.3.2.10, 6.3.2.15
   ATP + Ala-Ala + UDP-N-acetylmuramoyl-L-alanyl-D-gamma-glutamyl-meso-2-6-diaminopimelate => ADP + Phosphate + H+ + UDP-N-acetylmuramoyl-L-alanyl-D-glutamyl-6-carboxy-L-lysyl-D-alanyl- D-alanine  (cytosol)

8. rxn03012, EC 3.5.99.-
   L-2-Amino-6-oxopimelate => H2O + H+ + tetrahydrodipicolinate  (cytosol)